One subsystem of Generated by homology with MetaCyc database (JunGeng/Microbiota-D3), a genome-scale metabolic model of Ruminococcus champanellensis 18P13 = JCM 17042: 9 reactions and 7 genes.

1. phosphoribosyl-ATP pyrophosphatase;phosphoribosyl-ATP pyrophosphohydrolase, EC 3.6.1.31
   1-(5-phospho-beta-D-ribosyl)-ATP + H2O => 1-(5-phospho-beta-D-ribosyl)-AMP + diphosphate + 2 H+  (system)
   Genes: hisI

2. phosphoribosyl-AMP cyclohydrolase, EC 3.5.4.19
   1-(5-phospho-beta-D-ribosyl)-AMP + H2O => 1-(5-phospho-beta-D-ribosyl)-5-[(5-phosphoribosylamino)methylideneamino]imidazole-4-carboxamide  (system)
   Genes: hisI

3. N1-((5'-phosphoribosyl)-formimino)-5-iminoimidazole-4-carboxyamide ribonucleotide isomerase;1-(5-phosphoribosyl)-5-[(5-phosphoribosylamino)methylideneamino]imidazole-4-carboxamide isomerase;phosphoribosyl-formimino-5-aminoimidazole-4-carboxamide ribonucleotide isomerase, EC 5.3.1.16
   1-(5-phospho-beta-D-ribosyl)-5-[(5-phosphoribosylamino)methylideneamino]imidazole-4-carboxamide => phosphoribulosylformimino-AICAR-phosphate  (system)
   Genes: hisA

4. imidazole-glycerol-phosphate synthase;imidazole glycerol phosphate synthase, EC 4.3.2.10
   L-glutamine + phosphoribulosylformimino-AICAR-phosphate => 5-amino-1-(5-phospho-D-ribosyl)imidazole-4-carboxamide + D-erythro-imidazole-glycerol-phosphate + L-glutamate + H+  (system)
   Genes: hisH or hisF

5. imidazoleglycerol-phosphate dehydratase;imidazoleglycerolphosphate dehydratase;imidazoleglycerol phosphate dehydratase, EC 4.2.1.19
   D-erythro-imidazole-glycerol-phosphate => imidazole acetol-phosphate + H2O  (system)
   Genes: hisB

6. histidinol-phosphate aminotransferase;histidinol phosphate aminotransferase;L-histidinol-phosphate:2-oxoglutarate aminotransferase, EC 2.6.1.9
   2-oxoglutarate + L-histidinol phosphate <=> L-glutamate + imidazole acetol-phosphate  (system)
   Genes: RUM_RS09560

7. L-histidinol-phosphate phosphatase;histidinol-phosphatase;histidinol phosphate phosphatase, EC 3.1.3.15
   L-histidinol phosphate + H2O => histidinol + phosphate  (system)
   Genes: hisB

8. histidinol dehydrogenase
   histidinol + NAD+ <=> histidinal + NADH + H+  (system)
   Genes: hisD
   Evidence: PMID 8037463, 22303266

9. histidinol dehydrogenase;histidinal dehydrogenase
   histidinal + NAD+ + H2O => L-histidine + NADH + 2 H+  (system)
   Genes: hisD
   Evidence: PMID 8037463, 22303266

Subsystem: L-histidine biosynthesis